Pathway: Arginine and proline metabolism - Lacinutrix sp. 5H-3-7-4
KEGG pathway lan00330
Organism: Lacinutrix sp. 5H-3-7-4 (Prokaryotes > Bacteria > Bacteroidota > Lacinutrix)
The steps and any description are KEGG's general ones. This genome's genes are matched to them by orthology.
Only part of this genome's gene assignments is listed here.
Class: Metabolism > Amino acid metabolism

Proline metabolism (module M00972, complete in this genome)
Step 1: L-Ornithine <=> L-Glutamate 5-semialdehyde. L-Ornithine + 2-Oxoglutarate <=> L-Glutamate 5-semialdehyde + L-Glutamate (R00667, EC 2.6.1.13). Catalysed by ornithine--oxo-acid transaminase: Lacal_2744.
Step 2: L-Glutamate 5-semialdehyde <=> (S)-1-Pyrroline-5-carboxylate. L-Glutamate 5-semialdehyde <=> (S)-1-Pyrroline-5-carboxylate + H2O (R03314). Non-enzymatic.
Step 3: (S)-1-Pyrroline-5-carboxylate <=> L-Proline. L-Proline + NAD+ <=> (S)-1-Pyrroline-5-carboxylate + NADH + H+ (R01248, EC 1.5.1.2). Catalysed by pyrroline-5-carboxylate reductase: Lacal_0537, Lacal_0610. Alternatively: L-Proline + NADP+ <=> (S)-1-Pyrroline-5-carboxylate + NADPH + H+ (R01251, EC 1.5.1.2). Catalysed by pyrroline-5-carboxylate reductase: Lacal_0537, Lacal_0610.
Step 4: L-Proline => (S)-1-Pyrroline-5-carboxylate. L-Proline + Quinone <=> (S)-1-Pyrroline-5-carboxylate + Hydroquinone (R01253, EC 1.5.5.2). Catalysed by proline dehydrogenase: Lacal_2410.

Proline biosynthesis, glutamate => proline (module M00015, complete in this genome)
Step 1: L-Glutamate => L-Glutamyl 5-phosphate. ATP + L-Glutamate <=> ADP + L-Glutamyl 5-phosphate (R00239, EC 2.7.2.11). Catalysed by glutamate 5-kinase: Lacal_0538.
Step 2: L-Glutamyl 5-phosphate => L-Glutamate 5-semialdehyde. L-Glutamate 5-semialdehyde + Orthophosphate + NADP+ <=> L-Glutamyl 5-phosphate + NADPH + H+ (R03313, EC 1.2.1.41). Catalysed by glutamate-5-semialdehyde dehydrogenase: Lacal_0539.
Step 3: L-Glutamate 5-semialdehyde <=> (S)-1-Pyrroline-5-carboxylate. L-Glutamate 5-semialdehyde <=> (S)-1-Pyrroline-5-carboxylate + H2O (R03314). Non-enzymatic.
Step 4: (S)-1-Pyrroline-5-carboxylate <=> L-Proline. Reaction R01251 (Lacal_0537, Lacal_0610), as in step 3 of module M00972.

GABA biosynthesis, eukaryotes, putrescine => GABA (module M00135, complete in this genome)
Step 1: Putrescine => N-Acetylputrescine. Reaction R01156.
Step 2: N-Acetylputrescine => N4-Acetylaminobutanal. N-Acetylputrescine + H2O + Oxygen <=> N4-Acetylaminobutanal + Ammonia + Hydrogen peroxide (R04025, EC 1.4.3.4). Catalysed by monoamine oxidase: Lacal_2708.
Step 3: N4-Acetylaminobutanal => 4-Acetamidobutanoate. N4-Acetylaminobutanal + NAD+ + H2O <=> 4-Acetamidobutanoate + NADH + H+ (R05050, EC 1.2.1.3). Catalysed by aldehyde dehydrogenase (NAD+): Lacal_2297.
Step 4: 4-Acetamidobutanoate => 4-Aminobutanoate. Reaction R01987.

Polyamine biosynthesis, arginine => agmatine => putrescine => spermidine (module M00133, partly present)
Step 1: L-Arginine => Agmatine. L-Arginine <=> Agmatine + CO2 (R00566, EC 4.1.1.19). Catalysed by arginine decarboxylase: Lacal_0654.
Step 2: Agmatine => Putrescine. Agmatine + H2O <=> Putrescine + Urea (R01157, EC 3.5.3.11). Catalysed by agmatinase: Lacal_0653.
Step 3: New starting compound: S-Adenosyl-L-methionine => S-Adenosylmethioninamine. Reaction R00178.
Step 4: S-Adenosylmethioninamine + Putrescine => Spermidine. Reaction R01920.

Further reactions
- L-Glutamate 5-semialdehyde => L-Glutamate. L-Glutamate 5-semialdehyde + NADP+ + H2O <=> L-Glutamate + NADPH + H+ (R13148, EC 1.2.1.88). Catalysed by 1-pyrroline-5-carboxylate dehydrogenase: Lacal_0515.
- 4-Guanidinobutanamide => 4-Guanidinobutanoate. 4-Guanidinobutanamide + H2O <=> 4-Guanidinobutanoate + Ammonia (R03180, EC 3.5.1.4). Catalysed by amidase: Lacal_0164.
- 4-Aminobutyraldehyde => 4-Aminobutanoate. 4-Aminobutyraldehyde + NADP+ + H2O <=> 4-Aminobutanoate + NADPH + H+ (R01986, EC 1.2.1.3). Catalysed by aldehyde dehydrogenase (NAD+): Lacal_2297.
- 4-Aminobutyraldehyde => 4-Aminobutanoate. 4-Aminobutyraldehyde + NAD+ + H2O <=> 4-Aminobutanoate + NADH + H+ (R02549, EC 1.2.1.3). Catalysed by aldehyde dehydrogenase (NAD+): Lacal_2297.
- Putrescine => N-Acetylputrescine. Acetyl-CoA + Putrescine <=> CoA + N-Acetylputrescine (R01154, EC 2.3.1.57). Catalysed by diamine N-acetyltransferase: Lacal_0008.
- N1-(3-Aminopropyl)agmatine => Urea + Spermidine. N1-(3-Aminopropyl)agmatine + H2O <=> Spermidine + Urea (R10347, EC 3.5.3.24). Catalysed by N1-aminopropylagmatine ureohydrolase: Lacal_0653.
- L-Glutamate 5-semialdehyde => L-Glutamate. L-Glutamate 5-semialdehyde + NAD+ + H2O <=> L-Glutamate + NADH + H+ (R00245, EC 1.2.1.88). Catalysed by 1-pyrroline-5-carboxylate dehydrogenase: Lacal_0515.
- (S)-1-Pyrroline-5-carboxylate => L-Glutamate. (S)-1-Pyrroline-5-carboxylate + NAD+ + 2 H2O <=> L-Glutamate + NADH + H+ (R00707, EC 1.2.1.88). Catalysed by 1-pyrroline-5-carboxylate dehydrogenase: Lacal_0515.
- L-1-Pyrroline-3-hydroxy-5-carboxylate => Hydroxyproline. Hydroxyproline + NAD+ <=> L-1-Pyrroline-3-hydroxy-5-carboxylate + NADH + H+ (R03291, EC 1.5.1.2). Catalysed by pyrroline-5-carboxylate reductase: Lacal_0537, Lacal_0610.
- L-1-Pyrroline-3-hydroxy-5-carboxylate => Hydroxyproline. Hydroxyproline + NADP+ <=> L-1-Pyrroline-3-hydroxy-5-carboxylate + NADPH + H+ (R03293, EC 1.5.1.2). Catalysed by pyrroline-5-carboxylate reductase: Lacal_0537, Lacal_0610.
- L-4-Hydroxyglutamate semialdehyde => L-erythro-4-Hydroxyglutamate. L-erythro-4-Hydroxyglutamate + NADH + H+ <=> L-4-Hydroxyglutamate semialdehyde + NAD+ + H2O (R05051, EC 1.2.1.88). Catalysed by 1-pyrroline-5-carboxylate dehydrogenase: Lacal_0515.
- L-erythro-4-Hydroxyglutamate => (4R)-4-Hydroxy-2-oxoglutarate. L-erythro-4-Hydroxyglutamate + 2-Oxoglutarate <=> (4R)-4-Hydroxy-2-oxoglutarate + L-Glutamate (R05052, EC 2.6.1.1). Catalysed by aspartate aminotransferase: Lacal_0518, Lacal_1435.
- L-1-Pyrroline-3-hydroxy-5-carboxylate => L-erythro-4-Hydroxyglutamate. L-1-Pyrroline-3-hydroxy-5-carboxylate + NAD+ + 2 H2O <=> L-erythro-4-Hydroxyglutamate + NADH + H+ (R04444, EC 1.2.1.88). Catalysed by 1-pyrroline-5-carboxylate dehydrogenase: Lacal_0515.
- L-1-Pyrroline-3-hydroxy-5-carboxylate => L-erythro-4-Hydroxyglutamate. L-1-Pyrroline-3-hydroxy-5-carboxylate + NADP+ + 2 H2O <=> L-erythro-4-Hydroxyglutamate + NADPH + H+ (R04445, EC 1.2.1.88). Catalysed by 1-pyrroline-5-carboxylate dehydrogenase: Lacal_0515.
- Peptide => L-Proline. Peptide + H2O <=> L-Proline + Peptide (R00135, EC 3.4.11.5). Catalysed by proline iminopeptidase: Lacal_0846.

Modules complete in this genome
- GABA biosynthesis, eukaryotes, putrescine => GABA (M00135)
- Proline biosynthesis, glutamate => proline (M00015)
- Proline degradation, proline => glutamate (M00970)
- Proline metabolism (M00972)
